iJO1366 (dn8-bit/Muacc), a genome-scale metabolic model of Escherichia coli str. K-12 substr. MG1655: subsystems with one or two reactions

B-Ketoadipate pathway
1. catechol 1,2-dioxygenase;, EC 1.13.11.1
   O2 + Catechol -> 2 H+ + cis,cis-Muconate  (cytoplasm)
   Genes: PP_3166 or PP_3713